KBase model GCF_000227705.2: Glycerophospholipid metabolism
Organism: Thermobacillus composti KWC4
99 reactions and 16 genes.
The model file names no subsystems; reactions are grouped by the subsystem or pathway that their identifiers have in BiGG, VMH, KEGG or MetaCyc, so a group may be only a fragment of its pathway.

reaction | equation | compartment | EC | gene rule | PMID
rxn08807_c0: Lysophospholipase L1 (2-acylglycerophosphoethanolamine, n-C16:1) (periplasm) | H2O + 1-Acyl-sn-glycero-3-phosphoethanolamine hexadec-9-enoyl <=> H+ + Glycerophosphoethanolamine + hexadecenoate | cytosol | 3.1.1.5 | THECO_RS14510 | -
rxn08838_c0: Lysophospholipase L2 (2-acylglycerophosphoethanolamine, n-C12:0) | H2O + 2-Acyl-sn-glycero-3-phosphoethanolamine dodecanoyl <=> H+ + Glycerophosphoethanolamine + ddca | cytosol | 3.1.1.5 | THECO_RS14510 | -
rxn08809_c0: Lysophospholipase L1 (2-acylglycerophosphoethanolamine, n-C18:1) (periplasm) | H2O + L-2-Lysophosphatidylethanolamine <=> H+ + Glycerophosphoethanolamine + octadecenoate | cytosol | 3.1.1.5 | THECO_RS14510 | -
rxn08841_c0: Lysophospholipase L2 (2-acylglycerophosphoethanolamine, n-C16:0) | H2O + 2-Acyl-sn-glycero-3-phosphoethanolamine (n-C16:0) <=> H+ + Palmitate + Glycerophosphoethanolamine | cytosol | 3.1.1.5 | THECO_RS14510 | -
rxn08799_c0: Lysophospholipase L1 (2-acylglycerophosphotidate, n-C16:0) (periplasm) | H2O + 1-hexadecanoyl-sn-glycerol 3-phosphate <=> 2 H+ + Glycerol-3-phosphate + Palmitate | cytosol | 3.1.1.5 | THECO_RS14510 | -
rxn08817_c0: Lysophospholipase L2 (2-acylglycerophosphotidate, n-C12:0) | H2O + 2-dodecanoyl-sn-glycerol 3-phosphate <=> 2 H+ + Glycerol-3-phosphate + ddca | cytosol | 3.1.1.5 | THECO_RS14510 | -
rxn08796_c0: Lysophospholipase L1 (2-acylglycerophosphotidate, n-C12:0) (periplasm) | H2O + 1-dodecanoyl-sn-glycerol 3-phosphate <=> H+ + Glycerol-3-phosphate + ddca | cytosol | 3.1.1.5 | THECO_RS14510 | -
rxn08823_c0: Lysophospholipase L2 (2-acylglycerophosphotidate, n-C18:1) | H2O + 2-octadec-11-enoyl-sn-glycerol 3-phosphate <=> 2 H+ + Glycerol-3-phosphate + octadecenoate | cytosol | 3.1.1.5 | THECO_RS14510 | -
rxn08802_c0: Lysophospholipase L1 (2-acylglycerophosphotidate, n-C18:1) (periplasm) | H2O + 1-octadec-11-enoyl-sn-glycerol 3-phosphate <=> 2 H+ + Glycerol-3-phosphate + octadecenoate | cytosol | 3.1.1.5 | THECO_RS14510 | -
rxn00612_c0: sn-Glycerol-3-phosphate:NADP+ 2-oxidoreductase | NADP + Glycerol-3-phosphate <=> NADPH + H+ + Glycerone-phosphate | cytosol | 1.1.1.94 | THECO_RS09135 | -
rxn00611_c0: sn-Glycerol-3-phosphate:NAD+ 2-oxidoreductase | NAD + Glycerol-3-phosphate <=> NADH + H+ + Glycerone-phosphate | cytosol | 1.1.1.8, 1.1.1.94 | THECO_RS09135 | -
rxn00616_c0: sn-Glycerol-3-phosphate:(acceptor) 2-oxidoreductase | FAD + H+ + Glycerol-3-phosphate <=> Glycerone-phosphate + FADH2 | cytosol | 1.1.5.3, 1.1.99.5 | THECO_RS01955 and THECO_RS14795 and THECO_RS14755 | -
rxn08551_c0: glycerol-3-phosphate acyltransferase (C18:0) | H+ + Glycerol-3-phosphate + Octadecanoyl-ACP => ACP + 1-octadecanoyl-sn-glycerol 3-phosphate | cytosol | 2.3.1.15 | THECO_RS16450 and THECO_RS09140 and THECO_RS10435 | -
rxn08801_c0: Lysophospholipase L1 (2-acylglycerophosphotidate, n-C18:0) (periplasm) | H2O + 1-octadecanoyl-sn-glycerol 3-phosphate <=> H+ + Glycerol-3-phosphate + ocdca | cytosol | 3.1.1.5 | THECO_RS14510 | -
rxn09111_c0: Phosphatidylglycerol synthase (n-C16:0) | Glycerol-3-phosphate + CDP-1,2-dihexadecanoylglycerol <=> CMP + Phosphatidylglycerophosphate dihexadecanoyl | cytosol | 2.7.8.5 | THECO_RS18640 and THECO_RS09875 | -
rxn09114_c0: Phosphatidylglycerol synthase (n-C18:1) | Glycerol-3-phosphate + CDP-1,2-dioctadec-11-enoylglycerol <=> CMP + Phosphatidylglycerophosphate dioctadec-11-enoyl | cytosol | 2.7.8.5 | THECO_RS18640 and THECO_RS09875 | -
rxn08822_c0: Lysophospholipase L2 (2-acylglycerophosphotidate, n-C18:0) | H2O + 2-octadecanoyl-sn-glycerol 3-phosphate <=> 2 H+ + Glycerol-3-phosphate + ocdca | cytosol | 3.1.1.5 | THECO_RS14510 | -
rxn08821_c0: Lysophospholipase L2 (2-acylglycerophosphotidate, n-C16:1) | H2O + 2-hexadec-9-enoyl-sn-glycerol 3-phosphate <=> 2 H+ + Glycerol-3-phosphate + hexadecenoate | cytosol | 3.1.1.5 | THECO_RS14510 | -
rxn08546_c0: glycerol-3-phosphate acyltransferase (C12:0) | Glycerol-3-phosphate + Dodecanoyl-ACP => ACP + 1-dodecanoyl-sn-glycerol 3-phosphate | cytosol | 2.3.1.15 | THECO_RS16450 and THECO_RS09140 and THECO_RS10435 | -
rxn08083_c0: 1-tetradecanoyl-sn-glycerol 3-phosphate O-acyltransferase (n-C12:0) | H+ + Dodecanoyl-ACP + 1-dodecanoyl-sn-glycerol 3-phosphate => ACP + 1,2-didodecanoyl-sn-glycerol 3-phosphate | cytosol | 2.3.1.51 | THECO_RS09160 | -
rxn08306_c0: CDP-diacylglycerol synthetase (n-C12:0) | CTP + 1,2-didodecanoyl-sn-glycerol 3-phosphate <=> PPi + H+ + CDP-1,2-didodecanoylglycerol | cytosol | 2.7.7.41 | THECO_RS10060 | -
rxn09205_c0: Phosphatidylserine syntase (n-C12:0) | L-Serine + CDP-1,2-didodecanoylglycerol => CMP + 2 H+ + phosphatidylserine didodecanoyl | cytosol | 2.7.8.8 | THECO_RS01170 | -
rxn09197_c0: Phosphatidylserine decarboxylase (n-C12:0) | 2 H+ + phosphatidylserine didodecanoyl <=> CO2 + phosphatidylethanolamine didodecanoyl | cytosol | 4.1.1.65 | THECO_RS05490 | -
rxn09108_c0: Phosphatidylglycerol synthase (n-C12:0) | Glycerol-3-phosphate + CDP-1,2-didodecanoylglycerol <=> CMP + Phosphatidylglycerophosphate didodecanoyl | cytosol | 2.7.8.5 | THECO_RS18640 and THECO_RS09875 | -
rxn08294_c0: diacylglycerol kinase (n-C12:0) | ATP + 1,2-Diacyl-sn-glycerol didodecanoyl <=> ADP + 1,2-didodecanoyl-sn-glycerol 3-phosphate | cytosol | 2.7.1.107 | THECO_RS11535 | -
rxn09113_c0: Phosphatidylglycerol synthase (n-C18:0) | Glycerol-3-phosphate + CDP-1,2-dioctadecanoylglycerol <=> CMP + Phosphatidylglycerophosphate dioctadecanoyl | cytosol | 2.7.8.5 | THECO_RS18640 and THECO_RS09875 | -
rxn09106_c0: phosphatidylglycerol phosphate phosphatase (n-C18:0) | H2O + Phosphatidylglycerophosphate dioctadecanoyl => Phosphate + H+ + Phosphatidylglycerol dioctadecanoyl | cytosol | 3.1.3.27 | - | -
rxn08820_c0: Lysophospholipase L2 (2-acylglycerophosphotidate, n-C16:0) | H2O + 2-hexadecanoyl-sn-glycerol 3-phosphate <=> 2 H+ + Glycerol-3-phosphate + Palmitate | cytosol | 3.1.1.5 | THECO_RS14510 | -
rxn08547_c0: glycerol-3-phosphate acyltransferase (C14:0) | Glycerol-3-phosphate + Myristoyl-ACP => ACP + 1-tetradecanoyl-sn-glycerol 3-phosphate | cytosol | 2.3.1.15 | THECO_RS16450 and THECO_RS09140 and THECO_RS10435 | -
rxn08084_c0: 1-tetradecanoyl-sn-glycerol 3-phosphate O-acyltransferase (n-C14:0) | H+ + Myristoyl-ACP + 1-tetradecanoyl-sn-glycerol 3-phosphate => ACP + 1,2-ditetradecanoyl-sn-glycerol 3-phosphate | cytosol | 2.3.1.51 | THECO_RS09160 | -
rxn08307_c0: CDP-diacylglycerol synthetase (n-C14:0) | CTP + 1,2-ditetradecanoyl-sn-glycerol 3-phosphate <=> PPi + H+ + CDP-1,2-ditetradecanoylglycerol | cytosol | 2.7.7.41 | THECO_RS10060 | -
rxn09206_c0: Phosphatidylserine syntase (n-C14:0) | L-Serine + CDP-1,2-ditetradecanoylglycerol => CMP + 2 H+ + phosphatidylserine ditetradecanoyl | cytosol | 2.7.8.8 | THECO_RS01170 | -
rxn09198_c0: Phosphatidylserine decarboxylase (n-C14:0) | 2 H+ + phosphatidylserine ditetradecanoyl <=> CO2 + phosphatidylethanolamine ditetradecanoyl | cytosol | 4.1.1.65 | THECO_RS05490 | -
rxn09109_c0: Phosphatidylglycerol synthase (n-C14:0) | Glycerol-3-phosphate + CDP-1,2-ditetradecanoylglycerol <=> CMP + Phosphatidylglycerophosphate ditetradecanoyl | cytosol | 2.7.8.5 | THECO_RS18640 and THECO_RS09875 | -
rxn08295_c0: diacylglycerol kinase (n-C14:0) | ATP + 1,2-Diacyl-sn-glycerol ditetradecanoyl <=> ADP + 1,2-ditetradecanoyl-sn-glycerol 3-phosphate | cytosol | 2.7.1.107 | THECO_RS11535 | -
rxn08797_c0: Lysophospholipase L1 (2-acylglycerophosphotidate, n-C14:0) (periplasm) | H2O + 1-tetradecanoyl-sn-glycerol 3-phosphate <=> H+ + Glycerol-3-phosphate + Myristic acid | cytosol | 3.1.1.5 | THECO_RS14510 | -
rxn08552_c0: glycerol-3-phosphate acyltransferase (C18:1) | 2 H+ + Glycerol-3-phosphate + Octadecenoyl-ACP => ACP + 1-octadec-11-enoyl-sn-glycerol 3-phosphate | cytosol | 2.3.1.15 | THECO_RS16450 and THECO_RS09140 and THECO_RS10435 | -
rxn08089_c0: 1-octadec-7-enoyl-sn-glycerol 3-phosphate O-acyltransferase (n-C18:1) | H+ + Octadecenoyl-ACP + 1-octadec-11-enoyl-sn-glycerol 3-phosphate => ACP + 1,2-dioctadec-11-enoyl-sn-glycerol 3-phosphate | cytosol | 2.3.1.51 | THECO_RS09160 | -
rxn08300_c0: diacylglycerol kinase (n-C18:1) | ATP + 1,2-Diacyl-sn-glycerol dioctadec-11-enoyl <=> ADP + 1,2-dioctadec-11-enoyl-sn-glycerol 3-phosphate | cytosol | 2.7.1.107 | THECO_RS11535 | -
rxn08312_c0: CDP-diacylglycerol synthetase (n-C18:1) | CTP + 1,2-dioctadec-11-enoyl-sn-glycerol 3-phosphate <=> PPi + H+ + CDP-1,2-dioctadec-11-enoylglycerol | cytosol | 2.7.7.41 | THECO_RS10060 | -
rxn09211_c0: Phosphatidylserine syntase (n-C18:1) | L-Serine + CDP-1,2-dioctadec-11-enoylglycerol => CMP + 2 H+ + phosphatidylserine dioctadec-11-enoyl | cytosol | 2.7.8.8 | THECO_RS01170 | -
rxn09203_c0: Phosphatidylserine decarboxylase (n-C18:1) | 2 H+ + phosphatidylserine dioctadec-11-enoyl <=> CO2 + phosphatidylethanolamine dioctadec-11-enoyl | cytosol | 4.1.1.65 | THECO_RS05490 | -
rxn09110_c0: Phosphatidylglycerol synthase (n-C14:1) | Glycerol-3-phosphate + CDP-1,2-ditetradec-7-enoylglycerol <=> CMP + Phosphatidylglycerophosphate ditetradec-7-enoyl | cytosol | 2.7.8.5 | THECO_RS18640 and THECO_RS09875 | -
rxn08818_c0: Lysophospholipase L2 (2-acylglycerophosphotidate, n-C14:0) | H2O + 2-tetradecanoyl-sn-glycerol 3-phosphate <=> 2 H+ + Glycerol-3-phosphate + Myristic acid | cytosol | 3.1.1.5 | THECO_RS14510 | -
rxn08548_c0: glycerol-3-phosphate acyltransferase (C14:1) | 2 H+ + Glycerol-3-phosphate + Tetradecenoyl-ACP => ACP + 1-tetradec-7-enoyl-sn-glycerol 3-phosphate | cytosol | 2.3.1.15 | THECO_RS16450 and THECO_RS09140 and THECO_RS10435 | -
rxn08798_c0: Lysophospholipase L1 (2-acylglycerophosphotidate, n-C14:1) (periplasm) | H2O + 1-tetradec-7-enoyl-sn-glycerol 3-phosphate => 2 H+ + Glycerol-3-phosphate + tetradecenoate | cytosol | 3.1.1.5 | THECO_RS14510 | -
rxn08550_c0: glycerol-3-phosphate acyltransferase (C16:1) | 2 H+ + Glycerol-3-phosphate + Hexadecenoyl-ACP => ACP + 1-hexadec-9-enoyl-sn-glycerol 3-phosphate | cytosol | 2.3.1.15 | THECO_RS16450 and THECO_RS09140 and THECO_RS10435 | -
rxn08087_c0: 1-hexadec-7-enoyl-sn-glycerol 3-phosphate O-acyltransferase (n-C16:1) | H+ + Hexadecenoyl-ACP + 1-hexadec-9-enoyl-sn-glycerol 3-phosphate => ACP + 1,2-dihexadec-9-enoyl-sn-glycerol 3-phosphate | cytosol | 2.3.1.51 | THECO_RS09160 | -
rxn08310_c0: CDP-diacylglycerol synthetase (n-C16:1) | CTP + 1,2-dihexadec-9-enoyl-sn-glycerol 3-phosphate <=> PPi + H+ + CDP-1,2-dihexadec-9-enoylglycerol | cytosol | 2.7.7.41 | THECO_RS10060 | -
rxn09209_c0: Phosphatidylserine syntase (n-C16:1) | L-Serine + CDP-1,2-dihexadec-9-enoylglycerol => CMP + 2 H+ + phosphatidylserine dihexadec-9-enoyl | cytosol | 2.7.8.8 | THECO_RS01170 | -
rxn09201_c0: Phosphatidylserine decarboxylase (n-C16:1) | 2 H+ + phosphatidylserine dihexadec-9-enoyl <=> CO2 + phosphatidylethanolamine dihexadec-9enoyl | cytosol | 4.1.1.65 | THECO_RS05490 | -
rxn09112_c0: Phosphatidylglycerol synthase (n-C16:1) | Glycerol-3-phosphate + CDP-1,2-dihexadec-9-enoylglycerol <=> CMP + Phosphatidylglycerophosphate dihexadec-9-enoyl | cytosol | 2.7.8.5 | THECO_RS18640 and THECO_RS09875 | -
rxn08298_c0: diacylglycerol kinase (n-C16:1) | ATP + 1,2-Diacyl-sn-glycerol dihexadec-9-enoyl <=> ADP + 1,2-dihexadec-9-enoyl-sn-glycerol 3-phosphate | cytosol | 2.7.1.107 | THECO_RS11535 | -
rxn08800_c0: Lysophospholipase L1 (2-acylglycerophosphotidate, n-C16:1) (periplasm) | H2O + 1-hexadec-9-enoyl-sn-glycerol 3-phosphate <=> 2 H+ + Glycerol-3-phosphate + hexadecenoate | cytosol | 3.1.1.5 | THECO_RS14510 | -
rxn08549_c0: glycerol-3-phosphate acyltransferase (C16:0) | 2 H+ + Glycerol-3-phosphate + Palmitoyl-ACP => ACP + 1-hexadecanoyl-sn-glycerol 3-phosphate | cytosol | 2.3.1.15 | THECO_RS16450 and THECO_RS09140 and THECO_RS10435 | -
rxn08086_c0: 1-hexadecanoyl-sn-glycerol 3-phosphate O-acyltransferase (n-C16:0) | H+ + Palmitoyl-ACP + 1-hexadecanoyl-sn-glycerol 3-phosphate => ACP + 1,2-dihexadecanoyl-sn-glycerol 3-phosphate | cytosol | 2.3.1.51 | THECO_RS09160 | -
rxn08297_c0: diacylglycerol kinase (n-C16:0) | ATP + 1,2-Diacyl-sn-glycerol dihexadecanoyl <=> ADP + 1,2-dihexadecanoyl-sn-glycerol 3-phosphate | cytosol | 2.7.1.107 | THECO_RS11535 | -
rxn08309_c0: CDP-diacylglycerol synthetase (n-C16:0) | CTP + 1,2-dihexadecanoyl-sn-glycerol 3-phosphate <=> PPi + H+ + CDP-1,2-dihexadecanoylglycerol | cytosol | 2.7.7.41 | THECO_RS10060 | -
rxn09208_c0: Phosphatidylserine syntase (n-C16:0) | L-Serine + CDP-1,2-dihexadecanoylglycerol => CMP + 2 H+ + phosphatidylserine dihexadecanoyl | cytosol | 2.7.8.8 | THECO_RS01170 | -
rxn09200_c0: Phosphatidylserine decarboxylase (n-C16:0) | 2 H+ + phosphatidylserine dihexadecanoyl <=> CO2 + phosphatidylethanolamine dihexadecanoyl | cytosol | 4.1.1.65 | THECO_RS05490 | -
rxn00621_c0: CTP:sn-glycerol-3-phosphate cytidylyltransferase | CTP + Glycerol-3-phosphate => PPi + CDPglycerol | cytosol | 2.7.7.39 | - | -
rxn08814_c0: Lysophospholipase L1 (2-acylglycerophosphoglycerol, n-C16:1) (periplasm) | H2O + 1-Acyl-sn-glycero-3-phosphoglycerol hexadec-9-enoyl <=> H+ + Glycerophosphoglycerol + hexadecenoate | cytosol | 3.1.1.5 | THECO_RS14510 | -
rxn08669_c0: Glycerophosphodiester phosphodiesterase (Glycerophosphoglycerol) | H2O + Glycerophosphoglycerol => H+ + Glycerol-3-phosphate + Glycerol | cytosol | 3.1.4.46 | THECO_RS11630 | -
rxn08845_c0: Lysophospholipase L2 (2-acylglycerophosphoglycerol, n-C12:0) | H2O + 2-Acyl-sn-glycero-3-phosphoglycerol dodecanoyl <=> H+ + ddca + Glycerophosphoglycerol | cytosol | 3.1.1.5 | THECO_RS14510 | -
rxn08803_c0: Lysophospholipase L1 (2-acylglycerophosphoethanolamine, n-C12:0) (periplasm) | H2O + 1-Acyl-sn-glycero-3-phosphoethanolamine dodecanoyl <=> H+ + Glycerophosphoethanolamine + ddca | cytosol | 3.1.1.5 | THECO_RS14510 | -
rxn08844_c0: Lysophospholipase L2 (2-acylglycerophosphoethanolamine, n-C18:1) | H2O + 2-Acyl-sn-glycero-3-phosphoethanolamine octadec-11-enoyl <=> H+ + Glycerophosphoethanolamine + octadecenoate | cytosol | 3.1.1.5 | THECO_RS14510 | -
rxn08839_c0: Lysophospholipase L2 (2-acylglycerophosphoethanolamine, n-C14:0) | H2O + 2-Acyl-sn-glycero-3-phosphoethanolamine tetradecanoyl <=> H+ + Glycerophosphoethanolamine + Myristic acid | cytosol | 3.1.1.5 | THECO_RS14510 | -
rxn08843_c0: Lysophospholipase L2 (2-acylglycerophosphoethanolamine, n-C18:0) | H2O + 2-Acyl-sn-glycero-3-phosphoethanolamine (n-C18:0) <=> H+ + Glycerophosphoethanolamine + ocdca | cytosol | 3.1.1.5 | THECO_RS14510 | -
rxn08804_c0: Lysophospholipase L1 (2-acylglycerophosphoethanolamine, n-C14:0) (periplasm) | H2O + 1-Acyl-sn-glycero-3-phosphoethanolamine tetradecanoyl <=> H+ + Glycerophosphoethanolamine + Myristic acid | cytosol | 3.1.1.5 | THECO_RS14510 | -
rxn01073_c0: sn-Glycero-3-phosphoethanolamine glycerophosphohydrolase | H2O + Glycerophosphoethanolamine => H+ + Glycerol-3-phosphate + Aminoethanol | cytosol | 3.1.4.2, 3.1.4.46 | THECO_RS11630 | -
rxn08806_c0: Lysophospholipase L1 (2-acylglycerophosphoethanolamine, n-C16:0) (periplasm) | H2O + 1-Acyl-sn-glycero-3-phosphoethanolamine hexadecanoyl <=> H+ + Palmitate + Glycerophosphoethanolamine | cytosol | 3.1.1.5 | THECO_RS14510 | -
rxn08813_c0: Lysophospholipase L1 (2-acylglycerophosphoglycerol, n-C16:0) (periplasm) | H2O + 1-Acyl-sn-glycero-3-phosphoglycerol hexadecanoyl <=> H+ + Palmitate + Glycerophosphoglycerol | cytosol | 3.1.1.5 | THECO_RS14510 | -
rxn08848_c0: Lysophospholipase L2 (2-acylglycerophosphoglycerol, n-C16:0) | H2O + 2-Acyl-sn-glycero-3-phosphoglycerol hexadecanoyl <=> H+ + Palmitate + Glycerophosphoglycerol | cytosol | 3.1.1.5 | THECO_RS14510 | -
rxn08815_c0: Lysophospholipase L1 (2-acylglycerophosphoglycerol, n-C18:0) (periplasm) | H2O + 1-Acyl-sn-glycero-3-phosphoglycerol octadecanoyl <=> H+ + ocdca + Glycerophosphoglycerol | cytosol | 3.1.1.5 | THECO_RS14510 | -
rxn08850_c0: Lysophospholipase L2 (2-acylglycerophosphoglycerol, n-C18:0) | H2O + 2-Acyl-sn-glycero-3-phosphoglycerol octadecanoyl <=> H+ + ocdca + Glycerophosphoglycerol | cytosol | 3.1.1.5 | THECO_RS14510 | -
rxn08812_c0: Lysophospholipase L1 (2-acylglycerophosphoglycerol, n-C14:1) (periplasm) | H2O + 1-Acyl-sn-glycero-3-phosphoglycerol tetradec-7-enoyl <=> H+ + Glycerophosphoglycerol + tetradecenoate | cytosol | 3.1.1.5 | THECO_RS14510 | -
rxn08846_c0: Lysophospholipase L2 (2-acylglycerophosphoglycerol, n-C14:0) | H2O + 2-Acyl-sn-glycero-3-phosphoglycerol tetradecanoyl <=> H+ + Glycerophosphoglycerol + Myristic acid | cytosol | 3.1.1.5 | THECO_RS14510 | -
rxn08851_c0: Lysophospholipase L2 (2-acylglycerophosphoglycerol, n-C18:1) | H2O + 2-Acyl-sn-glycero-3-phosphoglycerol octadec-11-enoyl <=> H+ + Glycerophosphoglycerol + octadecenoate | cytosol | 3.1.1.5 | THECO_RS14510 | -
rxn08810_c0: Lysophospholipase L1 (2-acylglycerophosphoglycerol, n-C12:0) (periplasm) | H2O + 1-Acyl-sn-glycero-3-phosphoglycerol dodecanoyl <=> H+ + ddca + Glycerophosphoglycerol | cytosol | 3.1.1.5 | THECO_RS14510 | -
rxn08811_c0: Lysophospholipase L1 (2-acylglycerophosphoglycerol, n-C14:0) (periplasm) | H2O + 1-Acyl-sn-glycero-3-phosphoglycerol tetradecanoyl <=> H+ + Glycerophosphoglycerol + Myristic acid | cytosol | 3.1.1.5 | THECO_RS14510 | -
rxn08816_c0: Lysophospholipase L1 (2-acylglycerophosphoglycerol, n-C18:1) (periplasm) | H2O + 1-Acyl-sn-glycero-3-phosphoglycerol octadec-11-enoyl <=> H+ + Glycerophosphoglycerol + octadecenoate | cytosol | 3.1.1.5 | THECO_RS14510 | -
rxn08849_c0: Lysophospholipase L2 (2-acylglycerophosphoglycerol, n-C16:1) | H2O + 2-Acyl-sn-glycero-3-phosphoglycerol hexadec-9-enoyl <=> H+ + Glycerophosphoglycerol + hexadecenoate | cytosol | 3.1.1.5 | THECO_RS14510 | -
rxn08842_c0: Lysophospholipase L2 (2-acylglycerophosphoethanolamine, n-C16:1) | H2O + 2-Acyl-sn-glycero-3-phosphoethanolamine hexadec-9-enoyl <=> H+ + Glycerophosphoethanolamine + hexadecenoate | cytosol | 3.1.1.5 | THECO_RS14510 | -
rxn08805_c0: Lysophospholipase L1 (2-acylglycerophosphoethanolamine, n-C14:1) (periplasm) | H2O + 1-Acyl-sn-glycero-3-phosphoethanolamine tetradec-7-enoyl <=> H+ + Glycerophosphoethanolamine + tetradecenoate | cytosol | 3.1.1.5 | THECO_RS14510 | -
rxn08085_c0: 1-tetradec-7-enoyl-sn-glycerol 3-phosphate O-acyltransferase (n-C14:1) | H+ + Tetradecenoyl-ACP + 1-tetradec-7-enoyl-sn-glycerol 3-phosphate => ACP + 1,2-ditetradec-7-enoyl-sn-glycerol 3-phosphate | cytosol | 2.3.1.51 | THECO_RS09160 | -
rxn08296_c0: diacylglycerol kinase (n-C14:1) | ATP + 1,2-Diacyl-sn-glycerol ditetradec-7-enoyl <=> ADP + 1,2-ditetradec-7-enoyl-sn-glycerol 3-phosphate | cytosol | 2.7.1.107 | THECO_RS11535 | -
rxn08308_c0: CDP-diacylglycerol synthetase (n-C14:1) | CTP + 1,2-ditetradec-7-enoyl-sn-glycerol 3-phosphate <=> PPi + H+ + CDP-1,2-ditetradec-7-enoylglycerol | cytosol | 2.7.7.41 | THECO_RS10060 | -
rxn09207_c0: Phosphatidylserine syntase (n-C14:1) | L-Serine + CDP-1,2-ditetradec-7-enoylglycerol => CMP + 2 H+ + phosphatidylserine ditetradec-7-enoyl | cytosol | 2.7.8.8 | THECO_RS01170 | -
rxn09199_c0: Phosphatidylserine decarboxylase (n-C14:1) | 2 H+ + phosphatidylserine ditetradec-7-enoyl <=> CO2 + phosphatidylethanolamine ditetradec-7-enoyl | cytosol | 4.1.1.65 | THECO_RS05490 | -
rxn08088_c0: 1-octadecanoyl-sn-glycerol 3-phosphate O-acyltransferase (n-C18:0) | 2 H+ + Octadecanoyl-ACP + 1-octadecanoyl-sn-glycerol 3-phosphate => ACP + 1,2-dioctadecanoyl-sn-glycerol 3-phosphate | cytosol | 2.3.1.51 | THECO_RS09160 | -
rxn08311_c0: CDP-diacylglycerol synthetase (n-C18:0) | CTP + 1,2-dioctadecanoyl-sn-glycerol 3-phosphate <=> PPi + H+ + CDP-1,2-dioctadecanoylglycerol | cytosol | 2.7.7.41 | THECO_RS10060 | -
rxn09210_c0: Phosphatidylserine syntase (n-C18:0) | L-Serine + CDP-1,2-dioctadecanoylglycerol => CMP + 2 H+ + phosphatidylserine dioctadecanoyl | cytosol | 2.7.8.8 | THECO_RS01170 | -
rxn09202_c0: Phosphatidylserine decarboxylase (n-C18:0) | 2 H+ + phosphatidylserine dioctadecanoyl <=> CO2 + phosphatidylethanolamine dioctadecanoyl | cytosol | 4.1.1.65 | THECO_RS05490 | -
rxn08299_c0: diacylglycerol kinase (n-C18:0) | ATP + 1,2-Diacyl-sn-glycerol dioctadecanoyl <=> ADP + 1,2-dioctadecanoyl-sn-glycerol 3-phosphate | cytosol | 2.7.1.107 | THECO_RS11535 | -
rxn00758_c0: sn-Glycero-3-phosphocholine glycerophosphohydrolase | H2O + Glycerophosphocholine => H+ + Glycerol-3-phosphate + Choline | cytosol | 3.1.4.2, 3.1.4.46 | THECO_RS11630 | -
rxn08847_c0: Lysophospholipase L2 (2-acylglycerophosphoglycerol, n-C14:1) | H2O + 2-Acyl-sn-glycero-3-phosphoglycerol tetradec-7-enoyl => H+ + Glycerophosphoglycerol + tetradecenoate | cytosol | 3.1.1.5 | THECO_RS14510 | -
rxn08840_c0: Lysophospholipase L2 (2-acylglycerophosphoethanolamine, n-C14:1) | H2O + 2-Acyl-sn-glycero-3-phosphoethanolamine tetradec-7-enoyl => H+ + Glycerophosphoethanolamine + tetradecenoate | cytosol | 3.1.1.5 | THECO_RS14510 | -
rxn08808_c0: Lysophospholipase L1 (2-acylglycerophosphoethanolamine, n-C18:0) (periplasm) | H2O + H+ + L-2-Lysophosphatidylethanolamine => Glycerophosphoethanolamine + ocdca | cytosol | 3.1.1.5 | THECO_RS14510 | -
rxn08819_c0: Lysophospholipase L2 (2-acylglycerophosphotidate, n-C14:1) | H2O + 2-tetradec-7-enoyl-sn-glycerol 3-phosphate => 2 H+ + Glycerol-3-phosphate + tetradecenoate | cytosol | 3.1.1.5 | THECO_RS14510 | -

Genes: THECO_RS14510, THECO_RS09160, THECO_RS11535, THECO_RS10060, THECO_RS01170, THECO_RS11630, THECO_RS05490, THECO_RS09135, THECO_RS16450, THECO_RS09140, THECO_RS10435, THECO_RS18640, THECO_RS09875, THECO_RS01955, THECO_RS14795, THECO_RS14755